Pathway: Bacterial invasion of epithelial cells - Paenibacillus sp. Y412MC10
KEGG pathway gym05100
Organism: Paenibacillus sp. Y412MC10 (Prokaryotes > Bacteria > Bacilli > Paenibacillus)
Genes are placed on KEGG's reference pathway by orthology. The organism may not use every step.
Class: Human Diseases > Infectious disease: bacterial

Many pathogenic bacteria can invade phagocytic and non-phagocytic cells and colonize them intracellularly, then become disseminated to other cells. Invasive bacteria induce their own uptake by non-phagocytic host cells (e.g. epithelial cells) using two mechanisms referred to as zipper model and trigger model. Listeria, Staphylococcus, Streptococcus, and Yersinia are examples of bacteria that enter using the zipper model. These bacteria express proteins on their surfaces that interact with cellular receptors, initiating signalling cascades that result in close apposition of the cellular membrane around the entering bacteria. Shigella and Salmonella are the examples of bacteria entering cells using the trigger model. These bacteria use type III secretion systems to inject protein effectors that interact with the actin cytoskeleton.

Genes:
- GYMC10_3317: copper amine oxidase domain protein [K13730]
- GYMC10_1386: S-layer domain protein [K13735]
